Reactions with no subsystem in an organism or community that the file does not name (part 111 of 494)
Subsystem of ME_matrix_GlcAer_WT (opencobra/cobratoolbox), a genome-scale metabolic model of an organism or community that the file does not name. It holds 61636 reactions.

- 2448 EF-G.GTP + 156 EF-Tu.GTP.ala1-tRNA + 36 EF-Tu.GTP.ala2-tRNA + 120 EF-Tu.GTP.arg1-tRNA + 96 EF-Tu.GTP.asn1-tRNA + 144 EF-Tu.GTP.asp1-tRNA + 192 EF-Tu.GTP.cysT-tRNA + 48 EF-Tu.GTP.gln1-tRNA + 24 EF-Tu.GTP.gln2-tRNA + 168 EF-Tu.GTP.glu1-tRNA + 168 EF-Tu.GTP.gly1-tRNA + 12 EF-Tu.GTP.glyT-tRNA + 24 EF-Tu.GTP.glyU-tRNA + 84 EF-Tu.GTP.hisR-tRNA + 84 EF-Tu.GTP.ile1-tRNA + 12 EF-Tu.GTP.ile2-tRNA + 60 EF-Tu.GTP.leu1-tRNA + 48 EF-Tu.GTP.leuU-tRNA + 132 EF-Tu.GTP.lys1-tRNA + 36 EF-Tu.GTP.met1-tRNA + 96 EF-Tu.GTP.phe1-tRNA + 72 EF-Tu.GTP.pro1-tRNA + 12 EF-Tu.GTP.pro2-tRNA + 48 EF-Tu.GTP.proL-tRNA + 36 EF-Tu.GTP.proM-tRNA + 48 EF-Tu.GTP.ser1-tRNA + 12 EF-Tu.GTP.ser3-tRNA + 48 EF-Tu.GTP.serV-tRNA + 48 EF-Tu.GTP.thr1-tRNA + 36 EF-Tu.GTP.thr2-tRNA + 12 EF-Tu.GTP.thr3-tRNA + 36 EF-Tu.GTP.thrU-tRNA + 24 EF-Tu.GTP.trpT-tRNA + 120 EF-Tu.GTP.tyr1-tRNA + 48 EF-Tu.GTP.val1-tRNA + 72 EF-Tu.GTP.val2-tRNA + 36 EF-Tu.GTP.val3-tRNA + 12240 mg2 + rib_ini_b1589_12 -> rib_70_elo1_b1589_12_cplx. tl_elo_b1589_12_rib1, no gene assigned.
- 2436 H2O + rib_70_elo1_b1589_12_cplx -> 2436 EF-G.GDP + 2436 EF-Tu.GDP + 156 ala1_tRNA + 36 ala2_tRNA + 120 arg1_tRNA + 96 asn1_tRNA + 144 asp1_tRNA + 192 cysT_tRNA + 12 fmet_tRNA + 48 gln1_tRNA + 24 gln2_tRNA + 168 glu1_tRNA + 168 gly1_tRNA + 12 glyT_tRNA + 24 glyU_tRNA + 4872 H+ + 84 hisR_tRNA + 84 ile1_tRNA + 12 ile2_tRNA + 60 leu1_tRNA + 48 leuU_tRNA + 132 lys1_tRNA + 36 met1_tRNA + 12240 mg2 + 96 phe1_tRNA + 4872 Phosphate + 72 pro1_tRNA + 12 pro2_tRNA + 48 proL_tRNA + 36 proM_tRNA + rib_70_elo2_b1589_12_cplx + 48 ser1_tRNA + 12 ser3_tRNA + 48 serV_tRNA + 48 thr1_tRNA + 36 thr2_tRNA + 12 thr3_tRNA + 36 thrU_tRNA + 24 trpT_tRNA + 120 tyr1_tRNA + 36 val1_tRNA + 72 val2_tRNA + 36 val3_tRNA. tl_elo_b1589_12_rib2, no gene assigned.
- 204 EF-G.GTP + 13 EF-Tu.GTP.ala1-tRNA + 3 EF-Tu.GTP.ala2-tRNA + 10 EF-Tu.GTP.arg1-tRNA + 8 EF-Tu.GTP.asn1-tRNA + 12 EF-Tu.GTP.asp1-tRNA + 16 EF-Tu.GTP.cysT-tRNA + 4 EF-Tu.GTP.gln1-tRNA + 2 EF-Tu.GTP.gln2-tRNA + 14 EF-Tu.GTP.glu1-tRNA + 14 EF-Tu.GTP.gly1-tRNA + EF-Tu.GTP.glyT-tRNA + 2 EF-Tu.GTP.glyU-tRNA + 7 EF-Tu.GTP.hisR-tRNA + 7 EF-Tu.GTP.ile1-tRNA + EF-Tu.GTP.ile2-tRNA + 5 EF-Tu.GTP.leu1-tRNA + 4 EF-Tu.GTP.leuU-tRNA + 11 EF-Tu.GTP.lys1-tRNA + 3 EF-Tu.GTP.met1-tRNA + 8 EF-Tu.GTP.phe1-tRNA + 6 EF-Tu.GTP.pro1-tRNA + EF-Tu.GTP.pro2-tRNA + 4 EF-Tu.GTP.proL-tRNA + 3 EF-Tu.GTP.proM-tRNA + 4 EF-Tu.GTP.ser1-tRNA + EF-Tu.GTP.ser3-tRNA + 4 EF-Tu.GTP.serV-tRNA + 4 EF-Tu.GTP.thr1-tRNA + 3 EF-Tu.GTP.thr2-tRNA + EF-Tu.GTP.thr3-tRNA + 3 EF-Tu.GTP.thrU-tRNA + 2 EF-Tu.GTP.trpT-tRNA + 10 EF-Tu.GTP.tyr1-tRNA + 4 EF-Tu.GTP.val1-tRNA + 6 EF-Tu.GTP.val2-tRNA + 3 EF-Tu.GTP.val3-tRNA + 1020 mg2 + rib_ini_b1589_1 -> rib_70_elo1_b1589_1_cplx. tl_elo_b1589_1_rib1, no gene assigned.
- 203 H2O + rib_70_elo1_b1589_1_cplx -> 203 EF-G.GDP + 203 EF-Tu.GDP + 13 ala1_tRNA + 3 ala2_tRNA + 10 arg1_tRNA + 8 asn1_tRNA + 12 asp1_tRNA + 16 cysT_tRNA + fmet_tRNA + 4 gln1_tRNA + 2 gln2_tRNA + 14 glu1_tRNA + 14 gly1_tRNA + glyT_tRNA + 2 glyU_tRNA + 406 H+ + 7 hisR_tRNA + 7 ile1_tRNA + ile2_tRNA + 5 leu1_tRNA + 4 leuU_tRNA + 11 lys1_tRNA + 3 met1_tRNA + 1020 mg2 + 8 phe1_tRNA + 406 Phosphate + 6 pro1_tRNA + pro2_tRNA + 4 proL_tRNA + 3 proM_tRNA + rib_70_elo2_b1589_1_cplx + 4 ser1_tRNA + ser3_tRNA + 4 serV_tRNA + 4 thr1_tRNA + 3 thr2_tRNA + thr3_tRNA + 3 thrU_tRNA + 2 trpT_tRNA + 10 tyr1_tRNA + 3 val1_tRNA + 6 val2_tRNA + 3 val3_tRNA. tl_elo_b1589_1_rib2, no gene assigned.
- 1224 EF-G.GTP + 78 EF-Tu.GTP.ala1-tRNA + 18 EF-Tu.GTP.ala2-tRNA + 60 EF-Tu.GTP.arg1-tRNA + 48 EF-Tu.GTP.asn1-tRNA + 72 EF-Tu.GTP.asp1-tRNA + 96 EF-Tu.GTP.cysT-tRNA + 24 EF-Tu.GTP.gln1-tRNA + 12 EF-Tu.GTP.gln2-tRNA + 84 EF-Tu.GTP.glu1-tRNA + 84 EF-Tu.GTP.gly1-tRNA + 6 EF-Tu.GTP.glyT-tRNA + 12 EF-Tu.GTP.glyU-tRNA + 42 EF-Tu.GTP.hisR-tRNA + 42 EF-Tu.GTP.ile1-tRNA + 6 EF-Tu.GTP.ile2-tRNA + 30 EF-Tu.GTP.leu1-tRNA + 24 EF-Tu.GTP.leuU-tRNA + 66 EF-Tu.GTP.lys1-tRNA + 18 EF-Tu.GTP.met1-tRNA + 48 EF-Tu.GTP.phe1-tRNA + 36 EF-Tu.GTP.pro1-tRNA + 6 EF-Tu.GTP.pro2-tRNA + 24 EF-Tu.GTP.proL-tRNA + 18 EF-Tu.GTP.proM-tRNA + 24 EF-Tu.GTP.ser1-tRNA + 6 EF-Tu.GTP.ser3-tRNA + 24 EF-Tu.GTP.serV-tRNA + 24 EF-Tu.GTP.thr1-tRNA + 18 EF-Tu.GTP.thr2-tRNA + 6 EF-Tu.GTP.thr3-tRNA + 18 EF-Tu.GTP.thrU-tRNA + 12 EF-Tu.GTP.trpT-tRNA + 60 EF-Tu.GTP.tyr1-tRNA + 24 EF-Tu.GTP.val1-tRNA + 36 EF-Tu.GTP.val2-tRNA + 18 EF-Tu.GTP.val3-tRNA + 6120 mg2 + rib_ini_b1589_6 -> rib_70_elo1_b1589_6_cplx. tl_elo_b1589_6_rib1, no gene assigned.
- 1218 H2O + rib_70_elo1_b1589_6_cplx -> 1218 EF-G.GDP + 1218 EF-Tu.GDP + 78 ala1_tRNA + 18 ala2_tRNA + 60 arg1_tRNA + 48 asn1_tRNA + 72 asp1_tRNA + 96 cysT_tRNA + 6 fmet_tRNA + 24 gln1_tRNA + 12 gln2_tRNA + 84 glu1_tRNA + 84 gly1_tRNA + 6 glyT_tRNA + 12 glyU_tRNA + 2436 H+ + 42 hisR_tRNA + 42 ile1_tRNA + 6 ile2_tRNA + 30 leu1_tRNA + 24 leuU_tRNA + 66 lys1_tRNA + 18 met1_tRNA + 6120 mg2 + 48 phe1_tRNA + 2436 Phosphate + 36 pro1_tRNA + 6 pro2_tRNA + 24 proL_tRNA + 18 proM_tRNA + rib_70_elo2_b1589_6_cplx + 24 ser1_tRNA + 6 ser3_tRNA + 24 serV_tRNA + 24 thr1_tRNA + 18 thr2_tRNA + 6 thr3_tRNA + 18 thrU_tRNA + 12 trpT_tRNA + 60 tyr1_tRNA + 18 val1_tRNA + 36 val2_tRNA + 18 val3_tRNA. tl_elo_b1589_6_rib2, no gene assigned.
- 4528 EF-G.GTP + 320 EF-Tu.GTP.ala1-tRNA + 176 EF-Tu.GTP.ala2-tRNA + 160 EF-Tu.GTP.arg1-tRNA + 32 EF-Tu.GTP.argX-tRNA + 112 EF-Tu.GTP.asn1-tRNA + 64 EF-Tu.GTP.asp1-tRNA + 96 EF-Tu.GTP.cysT-tRNA + 32 EF-Tu.GTP.gln1-tRNA + 96 EF-Tu.GTP.gln2-tRNA + 64 EF-Tu.GTP.glu1-tRNA + 288 EF-Tu.GTP.gly1-tRNA + 144 EF-Tu.GTP.glyT-tRNA + 80 EF-Tu.GTP.glyU-tRNA + 96 EF-Tu.GTP.hisR-tRNA + 336 EF-Tu.GTP.ile1-tRNA + 48 EF-Tu.GTP.ile2-tRNA + 288 EF-Tu.GTP.leu1-tRNA + 112 EF-Tu.GTP.leu2-tRNA + 192 EF-Tu.GTP.leuU-tRNA + 16 EF-Tu.GTP.leuW-tRNA + 64 EF-Tu.GTP.leuZ-tRNA + 48 EF-Tu.GTP.lys1-tRNA + 160 EF-Tu.GTP.met1-tRNA + 240 EF-Tu.GTP.phe1-tRNA + 32 EF-Tu.GTP.pro1-tRNA + 16 EF-Tu.GTP.pro2-tRNA + 96 EF-Tu.GTP.proM-tRNA + 64 EF-Tu.GTP.ser1-tRNA + 64 EF-Tu.GTP.ser2-tRNA + 16 EF-Tu.GTP.ser3-tRNA + 16 EF-Tu.GTP.serT-tRNA + 96 EF-Tu.GTP.serV-tRNA + 80 EF-Tu.GTP.thr1-tRNA + 16 EF-Tu.GTP.thr2-tRNA + 32 EF-Tu.GTP.thr3-tRNA + 48 EF-Tu.GTP.thrU-tRNA + 176 EF-Tu.GTP.trpT-tRNA + 64 EF-Tu.GTP.tyr1-tRNA + 240 EF-Tu.GTP.val1-tRNA + 112 EF-Tu.GTP.val2-tRNA + 96 EF-Tu.GTP.val3-tRNA + 22640 mg2 + rib_ini_b1590_16 -> rib_70_elo1_b1590_16_cplx. tl_elo_b1590_16_rib1, no gene assigned.
- 4512 H2O + rib_70_elo1_b1590_16_cplx -> 4512 EF-G.GDP + 4512 EF-Tu.GDP + 320 ala1_tRNA + 176 ala2_tRNA + 160 arg1_tRNA + 32 argX_tRNA + 112 asn1_tRNA + 64 asp1_tRNA + 96 cysT_tRNA + 16 fmet_tRNA + 32 gln1_tRNA + 96 gln2_tRNA + 64 glu1_tRNA + 272 gly1_tRNA + 144 glyT_tRNA + 80 glyU_tRNA + 9024 H+ + 96 hisR_tRNA + 336 ile1_tRNA + 48 ile2_tRNA + 288 leu1_tRNA + 112 leu2_tRNA + 192 leuU_tRNA + 16 leuW_tRNA + 64 leuZ_tRNA + 48 lys1_tRNA + 160 met1_tRNA + 22640 mg2 + 240 phe1_tRNA + 9024 Phosphate + 32 pro1_tRNA + 16 pro2_tRNA + 96 proM_tRNA + rib_70_elo2_b1590_16_cplx + 64 ser1_tRNA + 64 ser2_tRNA + 16 ser3_tRNA + 16 serT_tRNA + 96 serV_tRNA + 80 thr1_tRNA + 16 thr2_tRNA + 32 thr3_tRNA + 48 thrU_tRNA + 176 trpT_tRNA + 64 tyr1_tRNA + 240 val1_tRNA + 112 val2_tRNA + 96 val3_tRNA. tl_elo_b1590_16_rib2, no gene assigned.
- 283 EF-G.GTP + 20 EF-Tu.GTP.ala1-tRNA + 11 EF-Tu.GTP.ala2-tRNA + 10 EF-Tu.GTP.arg1-tRNA + 2 EF-Tu.GTP.argX-tRNA + 7 EF-Tu.GTP.asn1-tRNA + 4 EF-Tu.GTP.asp1-tRNA + 6 EF-Tu.GTP.cysT-tRNA + 2 EF-Tu.GTP.gln1-tRNA + 6 EF-Tu.GTP.gln2-tRNA + 4 EF-Tu.GTP.glu1-tRNA + 18 EF-Tu.GTP.gly1-tRNA + 9 EF-Tu.GTP.glyT-tRNA + 5 EF-Tu.GTP.glyU-tRNA + 6 EF-Tu.GTP.hisR-tRNA + 21 EF-Tu.GTP.ile1-tRNA + 3 EF-Tu.GTP.ile2-tRNA + 18 EF-Tu.GTP.leu1-tRNA + 7 EF-Tu.GTP.leu2-tRNA + 12 EF-Tu.GTP.leuU-tRNA + EF-Tu.GTP.leuW-tRNA + 4 EF-Tu.GTP.leuZ-tRNA + 3 EF-Tu.GTP.lys1-tRNA + 10 EF-Tu.GTP.met1-tRNA + 15 EF-Tu.GTP.phe1-tRNA + 2 EF-Tu.GTP.pro1-tRNA + EF-Tu.GTP.pro2-tRNA + 6 EF-Tu.GTP.proM-tRNA + 4 EF-Tu.GTP.ser1-tRNA + 4 EF-Tu.GTP.ser2-tRNA + EF-Tu.GTP.ser3-tRNA + EF-Tu.GTP.serT-tRNA + 6 EF-Tu.GTP.serV-tRNA + 5 EF-Tu.GTP.thr1-tRNA + EF-Tu.GTP.thr2-tRNA + 2 EF-Tu.GTP.thr3-tRNA + 3 EF-Tu.GTP.thrU-tRNA + 11 EF-Tu.GTP.trpT-tRNA + 4 EF-Tu.GTP.tyr1-tRNA + 15 EF-Tu.GTP.val1-tRNA + 7 EF-Tu.GTP.val2-tRNA + 6 EF-Tu.GTP.val3-tRNA + 1415 mg2 + rib_ini_b1590_1 -> rib_70_elo1_b1590_1_cplx. tl_elo_b1590_1_rib1, no gene assigned.
- 282 H2O + rib_70_elo1_b1590_1_cplx -> 282 EF-G.GDP + 282 EF-Tu.GDP + 20 ala1_tRNA + 11 ala2_tRNA + 10 arg1_tRNA + 2 argX_tRNA + 7 asn1_tRNA + 4 asp1_tRNA + 6 cysT_tRNA + fmet_tRNA + 2 gln1_tRNA + 6 gln2_tRNA + 4 glu1_tRNA + 17 gly1_tRNA + 9 glyT_tRNA + 5 glyU_tRNA + 564 H+ + 6 hisR_tRNA + 21 ile1_tRNA + 3 ile2_tRNA + 18 leu1_tRNA + 7 leu2_tRNA + 12 leuU_tRNA + leuW_tRNA + 4 leuZ_tRNA + 3 lys1_tRNA + 10 met1_tRNA + 1415 mg2 + 15 phe1_tRNA + 564 Phosphate + 2 pro1_tRNA + pro2_tRNA + 6 proM_tRNA + rib_70_elo2_b1590_1_cplx + 4 ser1_tRNA + 4 ser2_tRNA + ser3_tRNA + serT_tRNA + 6 serV_tRNA + 5 thr1_tRNA + thr2_tRNA + 2 thr3_tRNA + 3 thrU_tRNA + 11 trpT_tRNA + 4 tyr1_tRNA + 15 val1_tRNA + 7 val2_tRNA + 6 val3_tRNA. tl_elo_b1590_1_rib2, no gene assigned.
- 2264 EF-G.GTP + 160 EF-Tu.GTP.ala1-tRNA + 88 EF-Tu.GTP.ala2-tRNA + 80 EF-Tu.GTP.arg1-tRNA + 16 EF-Tu.GTP.argX-tRNA + 56 EF-Tu.GTP.asn1-tRNA + 32 EF-Tu.GTP.asp1-tRNA + 48 EF-Tu.GTP.cysT-tRNA + 16 EF-Tu.GTP.gln1-tRNA + 48 EF-Tu.GTP.gln2-tRNA + 32 EF-Tu.GTP.glu1-tRNA + 144 EF-Tu.GTP.gly1-tRNA + 72 EF-Tu.GTP.glyT-tRNA + 40 EF-Tu.GTP.glyU-tRNA + 48 EF-Tu.GTP.hisR-tRNA + 168 EF-Tu.GTP.ile1-tRNA + 24 EF-Tu.GTP.ile2-tRNA + 144 EF-Tu.GTP.leu1-tRNA + 56 EF-Tu.GTP.leu2-tRNA + 96 EF-Tu.GTP.leuU-tRNA + 8 EF-Tu.GTP.leuW-tRNA + 32 EF-Tu.GTP.leuZ-tRNA + 24 EF-Tu.GTP.lys1-tRNA + 80 EF-Tu.GTP.met1-tRNA + 120 EF-Tu.GTP.phe1-tRNA + 16 EF-Tu.GTP.pro1-tRNA + 8 EF-Tu.GTP.pro2-tRNA + 48 EF-Tu.GTP.proM-tRNA + 32 EF-Tu.GTP.ser1-tRNA + 32 EF-Tu.GTP.ser2-tRNA + 8 EF-Tu.GTP.ser3-tRNA + 8 EF-Tu.GTP.serT-tRNA + 48 EF-Tu.GTP.serV-tRNA + 40 EF-Tu.GTP.thr1-tRNA + 8 EF-Tu.GTP.thr2-tRNA + 16 EF-Tu.GTP.thr3-tRNA + 24 EF-Tu.GTP.thrU-tRNA + 88 EF-Tu.GTP.trpT-tRNA + 32 EF-Tu.GTP.tyr1-tRNA + 120 EF-Tu.GTP.val1-tRNA + 56 EF-Tu.GTP.val2-tRNA + 48 EF-Tu.GTP.val3-tRNA + 11320 mg2 + rib_ini_b1590_8 -> rib_70_elo1_b1590_8_cplx. tl_elo_b1590_8_rib1, no gene assigned.
- 2256 H2O + rib_70_elo1_b1590_8_cplx -> 2256 EF-G.GDP + 2256 EF-Tu.GDP + 160 ala1_tRNA + 88 ala2_tRNA + 80 arg1_tRNA + 16 argX_tRNA + 56 asn1_tRNA + 32 asp1_tRNA + 48 cysT_tRNA + 8 fmet_tRNA + 16 gln1_tRNA + 48 gln2_tRNA + 32 glu1_tRNA + 136 gly1_tRNA + 72 glyT_tRNA + 40 glyU_tRNA + 4512 H+ + 48 hisR_tRNA + 168 ile1_tRNA + 24 ile2_tRNA + 144 leu1_tRNA + 56 leu2_tRNA + 96 leuU_tRNA + 8 leuW_tRNA + 32 leuZ_tRNA + 24 lys1_tRNA + 80 met1_tRNA + 11320 mg2 + 120 phe1_tRNA + 4512 Phosphate + 16 pro1_tRNA + 8 pro2_tRNA + 48 proM_tRNA + rib_70_elo2_b1590_8_cplx + 32 ser1_tRNA + 32 ser2_tRNA + 8 ser3_tRNA + 8 serT_tRNA + 48 serV_tRNA + 40 thr1_tRNA + 8 thr2_tRNA + 16 thr3_tRNA + 24 thrU_tRNA + 88 trpT_tRNA + 32 tyr1_tRNA + 120 val1_tRNA + 56 val2_tRNA + 48 val3_tRNA. tl_elo_b1590_8_rib2, no gene assigned.
- 2436 EF-G.GTP + 252 EF-Tu.GTP.ala1-tRNA + 36 EF-Tu.GTP.ala2-tRNA + 120 EF-Tu.GTP.arg1-tRNA + 36 EF-Tu.GTP.asn1-tRNA + 72 EF-Tu.GTP.asp1-tRNA + 24 EF-Tu.GTP.cysT-tRNA + 108 EF-Tu.GTP.gln1-tRNA + 60 EF-Tu.GTP.gln2-tRNA + 216 EF-Tu.GTP.glu1-tRNA + 96 EF-Tu.GTP.gly1-tRNA + 12 EF-Tu.GTP.glyU-tRNA + 60 EF-Tu.GTP.hisR-tRNA + 36 EF-Tu.GTP.ile1-tRNA + 168 EF-Tu.GTP.leu1-tRNA + 72 EF-Tu.GTP.leu2-tRNA + 48 EF-Tu.GTP.leuU-tRNA + 12 EF-Tu.GTP.leuW-tRNA + 36 EF-Tu.GTP.leuZ-tRNA + 48 EF-Tu.GTP.lys1-tRNA + 36 EF-Tu.GTP.met1-tRNA + 156 EF-Tu.GTP.phe1-tRNA + 96 EF-Tu.GTP.pro1-tRNA + 48 EF-Tu.GTP.pro2-tRNA + 24 EF-Tu.GTP.proM-tRNA + 36 EF-Tu.GTP.ser2-tRNA + 12 EF-Tu.GTP.ser3-tRNA + 72 EF-Tu.GTP.serT-tRNA + 24 EF-Tu.GTP.serV-tRNA + 24 EF-Tu.GTP.thr1-tRNA + 24 EF-Tu.GTP.thr2-tRNA + 24 EF-Tu.GTP.thr3-tRNA + 48 EF-Tu.GTP.thrU-tRNA + 132 EF-Tu.GTP.trpT-tRNA + 36 EF-Tu.GTP.tyr1-tRNA + 48 EF-Tu.GTP.val1-tRNA + 48 EF-Tu.GTP.val2-tRNA + 36 EF-Tu.GTP.val3-tRNA + 12180 mg2 + rib_ini_b1591_12 -> rib_70_elo1_b1591_12_cplx. tl_elo_b1591_12_rib1, no gene assigned.
- 2424 H2O + rib_70_elo1_b1591_12_cplx -> 2424 EF-G.GDP + 2424 EF-Tu.GDP + 252 ala1_tRNA + 36 ala2_tRNA + 108 arg1_tRNA + 36 asn1_tRNA + 72 asp1_tRNA + 24 cysT_tRNA + 12 fmet_tRNA + 108 gln1_tRNA + 60 gln2_tRNA + 216 glu1_tRNA + 96 gly1_tRNA + 12 glyU_tRNA + 4848 H+ + 60 hisR_tRNA + 36 ile1_tRNA + 168 leu1_tRNA + 72 leu2_tRNA + 48 leuU_tRNA + 12 leuW_tRNA + 36 leuZ_tRNA + 48 lys1_tRNA + 36 met1_tRNA + 12180 mg2 + 156 phe1_tRNA + 4848 Phosphate + 96 pro1_tRNA + 48 pro2_tRNA + 24 proM_tRNA + rib_70_elo2_b1591_12_cplx + 36 ser2_tRNA + 12 ser3_tRNA + 72 serT_tRNA + 24 serV_tRNA + 24 thr1_tRNA + 24 thr2_tRNA + 24 thr3_tRNA + 48 thrU_tRNA + 132 trpT_tRNA + 36 tyr1_tRNA + 48 val1_tRNA + 48 val2_tRNA + 36 val3_tRNA. tl_elo_b1591_12_rib2, no gene assigned.
- 203 EF-G.GTP + 21 EF-Tu.GTP.ala1-tRNA + 3 EF-Tu.GTP.ala2-tRNA + 10 EF-Tu.GTP.arg1-tRNA + 3 EF-Tu.GTP.asn1-tRNA + 6 EF-Tu.GTP.asp1-tRNA + 2 EF-Tu.GTP.cysT-tRNA + 9 EF-Tu.GTP.gln1-tRNA + 5 EF-Tu.GTP.gln2-tRNA + 18 EF-Tu.GTP.glu1-tRNA + 8 EF-Tu.GTP.gly1-tRNA + EF-Tu.GTP.glyU-tRNA + 5 EF-Tu.GTP.hisR-tRNA + 3 EF-Tu.GTP.ile1-tRNA + 14 EF-Tu.GTP.leu1-tRNA + 6 EF-Tu.GTP.leu2-tRNA + 4 EF-Tu.GTP.leuU-tRNA + EF-Tu.GTP.leuW-tRNA + 3 EF-Tu.GTP.leuZ-tRNA + 4 EF-Tu.GTP.lys1-tRNA + 3 EF-Tu.GTP.met1-tRNA + 13 EF-Tu.GTP.phe1-tRNA + 8 EF-Tu.GTP.pro1-tRNA + 4 EF-Tu.GTP.pro2-tRNA + 2 EF-Tu.GTP.proM-tRNA + 3 EF-Tu.GTP.ser2-tRNA + EF-Tu.GTP.ser3-tRNA + 6 EF-Tu.GTP.serT-tRNA + 2 EF-Tu.GTP.serV-tRNA + 2 EF-Tu.GTP.thr1-tRNA + 2 EF-Tu.GTP.thr2-tRNA + 2 EF-Tu.GTP.thr3-tRNA + 4 EF-Tu.GTP.thrU-tRNA + 11 EF-Tu.GTP.trpT-tRNA + 3 EF-Tu.GTP.tyr1-tRNA + 4 EF-Tu.GTP.val1-tRNA + 4 EF-Tu.GTP.val2-tRNA + 3 EF-Tu.GTP.val3-tRNA + 1015 mg2 + rib_ini_b1591_1 -> rib_70_elo1_b1591_1_cplx. tl_elo_b1591_1_rib1, no gene assigned.
- 202 H2O + rib_70_elo1_b1591_1_cplx -> 202 EF-G.GDP + 202 EF-Tu.GDP + 21 ala1_tRNA + 3 ala2_tRNA + 9 arg1_tRNA + 3 asn1_tRNA + 6 asp1_tRNA + 2 cysT_tRNA + fmet_tRNA + 9 gln1_tRNA + 5 gln2_tRNA + 18 glu1_tRNA + 8 gly1_tRNA + glyU_tRNA + 404 H+ + 5 hisR_tRNA + 3 ile1_tRNA + 14 leu1_tRNA + 6 leu2_tRNA + 4 leuU_tRNA + leuW_tRNA + 3 leuZ_tRNA + 4 lys1_tRNA + 3 met1_tRNA + 1015 mg2 + 13 phe1_tRNA + 404 Phosphate + 8 pro1_tRNA + 4 pro2_tRNA + 2 proM_tRNA + rib_70_elo2_b1591_1_cplx + 3 ser2_tRNA + ser3_tRNA + 6 serT_tRNA + 2 serV_tRNA + 2 thr1_tRNA + 2 thr2_tRNA + 2 thr3_tRNA + 4 thrU_tRNA + 11 trpT_tRNA + 3 tyr1_tRNA + 4 val1_tRNA + 4 val2_tRNA + 3 val3_tRNA. tl_elo_b1591_1_rib2, no gene assigned.
- 1218 EF-G.GTP + 126 EF-Tu.GTP.ala1-tRNA + 18 EF-Tu.GTP.ala2-tRNA + 60 EF-Tu.GTP.arg1-tRNA + 18 EF-Tu.GTP.asn1-tRNA + 36 EF-Tu.GTP.asp1-tRNA + 12 EF-Tu.GTP.cysT-tRNA + 54 EF-Tu.GTP.gln1-tRNA + 30 EF-Tu.GTP.gln2-tRNA + 108 EF-Tu.GTP.glu1-tRNA + 48 EF-Tu.GTP.gly1-tRNA + 6 EF-Tu.GTP.glyU-tRNA + 30 EF-Tu.GTP.hisR-tRNA + 18 EF-Tu.GTP.ile1-tRNA + 84 EF-Tu.GTP.leu1-tRNA + 36 EF-Tu.GTP.leu2-tRNA + 24 EF-Tu.GTP.leuU-tRNA + 6 EF-Tu.GTP.leuW-tRNA + 18 EF-Tu.GTP.leuZ-tRNA + 24 EF-Tu.GTP.lys1-tRNA + 18 EF-Tu.GTP.met1-tRNA + 78 EF-Tu.GTP.phe1-tRNA + 48 EF-Tu.GTP.pro1-tRNA + 24 EF-Tu.GTP.pro2-tRNA + 12 EF-Tu.GTP.proM-tRNA + 18 EF-Tu.GTP.ser2-tRNA + 6 EF-Tu.GTP.ser3-tRNA + 36 EF-Tu.GTP.serT-tRNA + 12 EF-Tu.GTP.serV-tRNA + 12 EF-Tu.GTP.thr1-tRNA + 12 EF-Tu.GTP.thr2-tRNA + 12 EF-Tu.GTP.thr3-tRNA + 24 EF-Tu.GTP.thrU-tRNA + 66 EF-Tu.GTP.trpT-tRNA + 18 EF-Tu.GTP.tyr1-tRNA + 24 EF-Tu.GTP.val1-tRNA + 24 EF-Tu.GTP.val2-tRNA + 18 EF-Tu.GTP.val3-tRNA + 6090 mg2 + rib_ini_b1591_6 -> rib_70_elo1_b1591_6_cplx. tl_elo_b1591_6_rib1, no gene assigned.
- 1212 H2O + rib_70_elo1_b1591_6_cplx -> 1212 EF-G.GDP + 1212 EF-Tu.GDP + 126 ala1_tRNA + 18 ala2_tRNA + 54 arg1_tRNA + 18 asn1_tRNA + 36 asp1_tRNA + 12 cysT_tRNA + 6 fmet_tRNA + 54 gln1_tRNA + 30 gln2_tRNA + 108 glu1_tRNA + 48 gly1_tRNA + 6 glyU_tRNA + 2424 H+ + 30 hisR_tRNA + 18 ile1_tRNA + 84 leu1_tRNA + 36 leu2_tRNA + 24 leuU_tRNA + 6 leuW_tRNA + 18 leuZ_tRNA + 24 lys1_tRNA + 18 met1_tRNA + 6090 mg2 + 78 phe1_tRNA + 2424 Phosphate + 48 pro1_tRNA + 24 pro2_tRNA + 12 proM_tRNA + rib_70_elo2_b1591_6_cplx + 18 ser2_tRNA + 6 ser3_tRNA + 36 serT_tRNA + 12 serV_tRNA + 12 thr1_tRNA + 12 thr2_tRNA + 12 thr3_tRNA + 24 thrU_tRNA + 66 trpT_tRNA + 18 tyr1_tRNA + 24 val1_tRNA + 24 val2_tRNA + 18 val3_tRNA. tl_elo_b1591_6_rib2, no gene assigned.
- 5004 EF-G.GTP + 432 EF-Tu.GTP.ala1-tRNA + 252 EF-Tu.GTP.ala2-tRNA + 156 EF-Tu.GTP.arg1-tRNA + 24 EF-Tu.GTP.argX-tRNA + 108 EF-Tu.GTP.asn1-tRNA + 96 EF-Tu.GTP.asp1-tRNA + 96 EF-Tu.GTP.cysT-tRNA + 84 EF-Tu.GTP.gln1-tRNA + 84 EF-Tu.GTP.gln2-tRNA + 108 EF-Tu.GTP.glu1-tRNA + 300 EF-Tu.GTP.gly1-tRNA + 84 EF-Tu.GTP.glyT-tRNA + 84 EF-Tu.GTP.glyU-tRNA + 108 EF-Tu.GTP.hisR-tRNA + 264 EF-Tu.GTP.ile1-tRNA + 24 EF-Tu.GTP.ile2-tRNA + 288 EF-Tu.GTP.leu1-tRNA + 168 EF-Tu.GTP.leu2-tRNA + 240 EF-Tu.GTP.leuU-tRNA + 60 EF-Tu.GTP.leuW-tRNA + 144 EF-Tu.GTP.leuZ-tRNA + 60 EF-Tu.GTP.lys1-tRNA + 168 EF-Tu.GTP.met1-tRNA + 204 EF-Tu.GTP.phe1-tRNA + 84 EF-Tu.GTP.pro1-tRNA + 36 EF-Tu.GTP.pro2-tRNA + 48 EF-Tu.GTP.proL-tRNA + 48 EF-Tu.GTP.proM-tRNA + 84 EF-Tu.GTP.ser1-tRNA + 36 EF-Tu.GTP.ser2-tRNA + 48 EF-Tu.GTP.ser3-tRNA + 12 EF-Tu.GTP.serT-tRNA + 168 EF-Tu.GTP.serV-tRNA + 108 EF-Tu.GTP.thr1-tRNA + 36 EF-Tu.GTP.thr2-tRNA + 84 EF-Tu.GTP.thr3-tRNA + 84 EF-Tu.GTP.thrU-tRNA + 96 EF-Tu.GTP.trpT-tRNA + 108 EF-Tu.GTP.tyr1-tRNA + 180 EF-Tu.GTP.val1-tRNA + 60 EF-Tu.GTP.val2-tRNA + 48 EF-Tu.GTP.val3-tRNA + 25020 mg2 + rib_ini_b1592_12 -> rib_70_elo1_b1592_12_cplx. tl_elo_b1592_12_rib1, no gene assigned.
- 4992 H2O + rib_70_elo1_b1592_12_cplx -> 4992 EF-G.GDP + 4992 EF-Tu.GDP + 432 ala1_tRNA + 252 ala2_tRNA + 156 arg1_tRNA + 24 argX_tRNA + 108 asn1_tRNA + 96 asp1_tRNA + 96 cysT_tRNA + 12 fmet_tRNA + 84 gln1_tRNA + 84 gln2_tRNA + 108 glu1_tRNA + 300 gly1_tRNA + 84 glyT_tRNA + 84 glyU_tRNA + 9984 H+ + 108 hisR_tRNA + 264 ile1_tRNA + 24 ile2_tRNA + 288 leu1_tRNA + 168 leu2_tRNA + 240 leuU_tRNA + 60 leuW_tRNA + 144 leuZ_tRNA + 60 lys1_tRNA + 168 met1_tRNA + 25020 mg2 + 204 phe1_tRNA + 9984 Phosphate + 84 pro1_tRNA + 36 pro2_tRNA + 48 proL_tRNA + 48 proM_tRNA + rib_70_elo2_b1592_12_cplx + 84 ser1_tRNA + 36 ser2_tRNA + 48 ser3_tRNA + 12 serT_tRNA + 156 serV_tRNA + 108 thr1_tRNA + 36 thr2_tRNA + 84 thr3_tRNA + 84 thrU_tRNA + 96 trpT_tRNA + 108 tyr1_tRNA + 180 val1_tRNA + 60 val2_tRNA + 48 val3_tRNA. tl_elo_b1592_12_rib2, no gene assigned.
- 417 EF-G.GTP + 36 EF-Tu.GTP.ala1-tRNA + 21 EF-Tu.GTP.ala2-tRNA + 13 EF-Tu.GTP.arg1-tRNA + 2 EF-Tu.GTP.argX-tRNA + 9 EF-Tu.GTP.asn1-tRNA + 8 EF-Tu.GTP.asp1-tRNA + 8 EF-Tu.GTP.cysT-tRNA + 7 EF-Tu.GTP.gln1-tRNA + 7 EF-Tu.GTP.gln2-tRNA + 9 EF-Tu.GTP.glu1-tRNA + 25 EF-Tu.GTP.gly1-tRNA + 7 EF-Tu.GTP.glyT-tRNA + 7 EF-Tu.GTP.glyU-tRNA + 9 EF-Tu.GTP.hisR-tRNA + 22 EF-Tu.GTP.ile1-tRNA + 2 EF-Tu.GTP.ile2-tRNA + 24 EF-Tu.GTP.leu1-tRNA + 14 EF-Tu.GTP.leu2-tRNA + 20 EF-Tu.GTP.leuU-tRNA + 5 EF-Tu.GTP.leuW-tRNA + 12 EF-Tu.GTP.leuZ-tRNA + 5 EF-Tu.GTP.lys1-tRNA + 14 EF-Tu.GTP.met1-tRNA + 17 EF-Tu.GTP.phe1-tRNA + 7 EF-Tu.GTP.pro1-tRNA + 3 EF-Tu.GTP.pro2-tRNA + 4 EF-Tu.GTP.proL-tRNA + 4 EF-Tu.GTP.proM-tRNA + 7 EF-Tu.GTP.ser1-tRNA + 3 EF-Tu.GTP.ser2-tRNA + 4 EF-Tu.GTP.ser3-tRNA + EF-Tu.GTP.serT-tRNA + 14 EF-Tu.GTP.serV-tRNA + 9 EF-Tu.GTP.thr1-tRNA + 3 EF-Tu.GTP.thr2-tRNA + 7 EF-Tu.GTP.thr3-tRNA + 7 EF-Tu.GTP.thrU-tRNA + 8 EF-Tu.GTP.trpT-tRNA + 9 EF-Tu.GTP.tyr1-tRNA + 15 EF-Tu.GTP.val1-tRNA + 5 EF-Tu.GTP.val2-tRNA + 4 EF-Tu.GTP.val3-tRNA + 2085 mg2 + rib_ini_b1592_1 -> rib_70_elo1_b1592_1_cplx. tl_elo_b1592_1_rib1, no gene assigned.
- 416 H2O + rib_70_elo1_b1592_1_cplx -> 416 EF-G.GDP + 416 EF-Tu.GDP + 36 ala1_tRNA + 21 ala2_tRNA + 13 arg1_tRNA + 2 argX_tRNA + 9 asn1_tRNA + 8 asp1_tRNA + 8 cysT_tRNA + fmet_tRNA + 7 gln1_tRNA + 7 gln2_tRNA + 9 glu1_tRNA + 25 gly1_tRNA + 7 glyT_tRNA + 7 glyU_tRNA + 832 H+ + 9 hisR_tRNA + 22 ile1_tRNA + 2 ile2_tRNA + 24 leu1_tRNA + 14 leu2_tRNA + 20 leuU_tRNA + 5 leuW_tRNA + 12 leuZ_tRNA + 5 lys1_tRNA + 14 met1_tRNA + 2085 mg2 + 17 phe1_tRNA + 832 Phosphate + 7 pro1_tRNA + 3 pro2_tRNA + 4 proL_tRNA + 4 proM_tRNA + rib_70_elo2_b1592_1_cplx + 7 ser1_tRNA + 3 ser2_tRNA + 4 ser3_tRNA + serT_tRNA + 13 serV_tRNA + 9 thr1_tRNA + 3 thr2_tRNA + 7 thr3_tRNA + 7 thrU_tRNA + 8 trpT_tRNA + 9 tyr1_tRNA + 15 val1_tRNA + 5 val2_tRNA + 4 val3_tRNA. tl_elo_b1592_1_rib2, no gene assigned.
- 10008 EF-G.GTP + 864 EF-Tu.GTP.ala1-tRNA + 504 EF-Tu.GTP.ala2-tRNA + 312 EF-Tu.GTP.arg1-tRNA + 48 EF-Tu.GTP.argX-tRNA + 216 EF-Tu.GTP.asn1-tRNA + 192 EF-Tu.GTP.asp1-tRNA + 192 EF-Tu.GTP.cysT-tRNA + 168 EF-Tu.GTP.gln1-tRNA + 168 EF-Tu.GTP.gln2-tRNA + 216 EF-Tu.GTP.glu1-tRNA + 600 EF-Tu.GTP.gly1-tRNA + 168 EF-Tu.GTP.glyT-tRNA + 168 EF-Tu.GTP.glyU-tRNA + 216 EF-Tu.GTP.hisR-tRNA + 528 EF-Tu.GTP.ile1-tRNA + 48 EF-Tu.GTP.ile2-tRNA + 576 EF-Tu.GTP.leu1-tRNA + 336 EF-Tu.GTP.leu2-tRNA + 480 EF-Tu.GTP.leuU-tRNA + 120 EF-Tu.GTP.leuW-tRNA + 288 EF-Tu.GTP.leuZ-tRNA + 120 EF-Tu.GTP.lys1-tRNA + 336 EF-Tu.GTP.met1-tRNA + 408 EF-Tu.GTP.phe1-tRNA + 168 EF-Tu.GTP.pro1-tRNA + 72 EF-Tu.GTP.pro2-tRNA + 96 EF-Tu.GTP.proL-tRNA + 96 EF-Tu.GTP.proM-tRNA + 168 EF-Tu.GTP.ser1-tRNA + 72 EF-Tu.GTP.ser2-tRNA + 96 EF-Tu.GTP.ser3-tRNA + 24 EF-Tu.GTP.serT-tRNA + 336 EF-Tu.GTP.serV-tRNA + 216 EF-Tu.GTP.thr1-tRNA + 72 EF-Tu.GTP.thr2-tRNA + 168 EF-Tu.GTP.thr3-tRNA + 168 EF-Tu.GTP.thrU-tRNA + 192 EF-Tu.GTP.trpT-tRNA + 216 EF-Tu.GTP.tyr1-tRNA + 360 EF-Tu.GTP.val1-tRNA + 120 EF-Tu.GTP.val2-tRNA + 96 EF-Tu.GTP.val3-tRNA + 50040 mg2 + rib_ini_b1592_24 -> rib_70_elo1_b1592_24_cplx. tl_elo_b1592_24_rib1, no gene assigned.
- 9984 H2O + rib_70_elo1_b1592_24_cplx -> 9984 EF-G.GDP + 9984 EF-Tu.GDP + 864 ala1_tRNA + 504 ala2_tRNA + 312 arg1_tRNA + 48 argX_tRNA + 216 asn1_tRNA + 192 asp1_tRNA + 192 cysT_tRNA + 24 fmet_tRNA + 168 gln1_tRNA + 168 gln2_tRNA + 216 glu1_tRNA + 600 gly1_tRNA + 168 glyT_tRNA + 168 glyU_tRNA + 19968 H+ + 216 hisR_tRNA + 528 ile1_tRNA + 48 ile2_tRNA + 576 leu1_tRNA + 336 leu2_tRNA + 480 leuU_tRNA + 120 leuW_tRNA + 288 leuZ_tRNA + 120 lys1_tRNA + 336 met1_tRNA + 50040 mg2 + 408 phe1_tRNA + 19968 Phosphate + 168 pro1_tRNA + 72 pro2_tRNA + 96 proL_tRNA + 96 proM_tRNA + rib_70_elo2_b1592_24_cplx + 168 ser1_tRNA + 72 ser2_tRNA + 96 ser3_tRNA + 24 serT_tRNA + 312 serV_tRNA + 216 thr1_tRNA + 72 thr2_tRNA + 168 thr3_tRNA + 168 thrU_tRNA + 192 trpT_tRNA + 216 tyr1_tRNA + 360 val1_tRNA + 120 val2_tRNA + 96 val3_tRNA. tl_elo_b1592_24_rib2, no gene assigned.
- 5993 EF-G.GTP + 650 EF-Tu.GTP.ala1-tRNA + 78 EF-Tu.GTP.ala2-tRNA + 143 EF-Tu.GTP.arg1-tRNA + 260 EF-Tu.GTP.asn1-tRNA + 247 EF-Tu.GTP.asp1-tRNA + 26 EF-Tu.GTP.cysT-tRNA + 65 EF-Tu.GTP.gln1-tRNA + 39 EF-Tu.GTP.gln2-tRNA + 234 EF-Tu.GTP.glu1-tRNA + 455 EF-Tu.GTP.gly1-tRNA + 65 EF-Tu.GTP.glyT-tRNA + 78 EF-Tu.GTP.glyU-tRNA + 156 EF-Tu.GTP.hisR-tRNA + 481 EF-Tu.GTP.ile1-tRNA + 13 EF-Tu.GTP.ile2-tRNA + 468 EF-Tu.GTP.leu1-tRNA + 78 EF-Tu.GTP.leu2-tRNA + 52 EF-Tu.GTP.leuU-tRNA + 39 EF-Tu.GTP.leuZ-tRNA + 221 EF-Tu.GTP.lys1-tRNA + 247 EF-Tu.GTP.met1-tRNA + 286 EF-Tu.GTP.phe1-tRNA + 117 EF-Tu.GTP.pro1-tRNA + 39 EF-Tu.GTP.pro2-tRNA + 52 EF-Tu.GTP.proM-tRNA + 65 EF-Tu.GTP.ser1-tRNA + 91 EF-Tu.GTP.ser2-tRNA + 91 EF-Tu.GTP.ser3-tRNA + 13 EF-Tu.GTP.serT-tRNA + 104 EF-Tu.GTP.serV-tRNA + 117 EF-Tu.GTP.thr1-tRNA + 52 EF-Tu.GTP.thr2-tRNA + 91 EF-Tu.GTP.thr3-tRNA + 26 EF-Tu.GTP.thrU-tRNA + 52 EF-Tu.GTP.trpT-tRNA + 104 EF-Tu.GTP.tyr1-tRNA + 351 EF-Tu.GTP.val1-tRNA + 130 EF-Tu.GTP.val2-tRNA + 117 EF-Tu.GTP.val3-tRNA + 29965 mg2 + rib_ini_b1602_13 -> rib_70_elo1_b1602_13_cplx. tl_elo_b1602_13_rib1, no gene assigned.
- 5980 H2O + rib_70_elo1_b1602_13_cplx -> 5980 EF-G.GDP + 5980 EF-Tu.GDP + 650 ala1_tRNA + 78 ala2_tRNA + 143 arg1_tRNA + 260 asn1_tRNA + 247 asp1_tRNA + 26 cysT_tRNA + 13 fmet_tRNA + 65 gln1_tRNA + 39 gln2_tRNA + 234 glu1_tRNA + 455 gly1_tRNA + 65 glyT_tRNA + 78 glyU_tRNA + 11960 H+ + 156 hisR_tRNA + 481 ile1_tRNA + 13 ile2_tRNA + 455 leu1_tRNA + 78 leu2_tRNA + 52 leuU_tRNA + 39 leuZ_tRNA + 221 lys1_tRNA + 247 met1_tRNA + 29965 mg2 + 286 phe1_tRNA + 11960 Phosphate + 117 pro1_tRNA + 39 pro2_tRNA + 52 proM_tRNA + rib_70_elo2_b1602_13_cplx + 65 ser1_tRNA + 91 ser2_tRNA + 91 ser3_tRNA + 13 serT_tRNA + 104 serV_tRNA + 117 thr1_tRNA + 52 thr2_tRNA + 91 thr3_tRNA + 26 thrU_tRNA + 52 trpT_tRNA + 104 tyr1_tRNA + 351 val1_tRNA + 130 val2_tRNA + 117 val3_tRNA. tl_elo_b1602_13_rib2, no gene assigned.
- 461 EF-G.GTP + 50 EF-Tu.GTP.ala1-tRNA + 6 EF-Tu.GTP.ala2-tRNA + 11 EF-Tu.GTP.arg1-tRNA + 20 EF-Tu.GTP.asn1-tRNA + 19 EF-Tu.GTP.asp1-tRNA + 2 EF-Tu.GTP.cysT-tRNA + 5 EF-Tu.GTP.gln1-tRNA + 3 EF-Tu.GTP.gln2-tRNA + 18 EF-Tu.GTP.glu1-tRNA + 35 EF-Tu.GTP.gly1-tRNA + 5 EF-Tu.GTP.glyT-tRNA + 6 EF-Tu.GTP.glyU-tRNA + 12 EF-Tu.GTP.hisR-tRNA + 37 EF-Tu.GTP.ile1-tRNA + EF-Tu.GTP.ile2-tRNA + 36 EF-Tu.GTP.leu1-tRNA + 6 EF-Tu.GTP.leu2-tRNA + 4 EF-Tu.GTP.leuU-tRNA + 3 EF-Tu.GTP.leuZ-tRNA + 17 EF-Tu.GTP.lys1-tRNA + 19 EF-Tu.GTP.met1-tRNA + 22 EF-Tu.GTP.phe1-tRNA + 9 EF-Tu.GTP.pro1-tRNA + 3 EF-Tu.GTP.pro2-tRNA + 4 EF-Tu.GTP.proM-tRNA + 5 EF-Tu.GTP.ser1-tRNA + 7 EF-Tu.GTP.ser2-tRNA + 7 EF-Tu.GTP.ser3-tRNA + EF-Tu.GTP.serT-tRNA + 8 EF-Tu.GTP.serV-tRNA + 9 EF-Tu.GTP.thr1-tRNA + 4 EF-Tu.GTP.thr2-tRNA + 7 EF-Tu.GTP.thr3-tRNA + 2 EF-Tu.GTP.thrU-tRNA + 4 EF-Tu.GTP.trpT-tRNA + 8 EF-Tu.GTP.tyr1-tRNA + 27 EF-Tu.GTP.val1-tRNA + 10 EF-Tu.GTP.val2-tRNA + 9 EF-Tu.GTP.val3-tRNA + 2305 mg2 + rib_ini_b1602_1 -> rib_70_elo1_b1602_1_cplx. tl_elo_b1602_1_rib1, no gene assigned.
- 460 H2O + rib_70_elo1_b1602_1_cplx -> 460 EF-G.GDP + 460 EF-Tu.GDP + 50 ala1_tRNA + 6 ala2_tRNA + 11 arg1_tRNA + 20 asn1_tRNA + 19 asp1_tRNA + 2 cysT_tRNA + fmet_tRNA + 5 gln1_tRNA + 3 gln2_tRNA + 18 glu1_tRNA + 35 gly1_tRNA + 5 glyT_tRNA + 6 glyU_tRNA + 920 H+ + 12 hisR_tRNA + 37 ile1_tRNA + ile2_tRNA + 35 leu1_tRNA + 6 leu2_tRNA + 4 leuU_tRNA + 3 leuZ_tRNA + 17 lys1_tRNA + 19 met1_tRNA + 2305 mg2 + 22 phe1_tRNA + 920 Phosphate + 9 pro1_tRNA + 3 pro2_tRNA + 4 proM_tRNA + rib_70_elo2_b1602_1_cplx + 5 ser1_tRNA + 7 ser2_tRNA + 7 ser3_tRNA + serT_tRNA + 8 serV_tRNA + 9 thr1_tRNA + 4 thr2_tRNA + 7 thr3_tRNA + 2 thrU_tRNA + 4 trpT_tRNA + 8 tyr1_tRNA + 27 val1_tRNA + 10 val2_tRNA + 9 val3_tRNA. tl_elo_b1602_1_rib2, no gene assigned.
- 12447 EF-G.GTP + 1350 EF-Tu.GTP.ala1-tRNA + 162 EF-Tu.GTP.ala2-tRNA + 297 EF-Tu.GTP.arg1-tRNA + 540 EF-Tu.GTP.asn1-tRNA + 513 EF-Tu.GTP.asp1-tRNA + 54 EF-Tu.GTP.cysT-tRNA + 135 EF-Tu.GTP.gln1-tRNA + 81 EF-Tu.GTP.gln2-tRNA + 486 EF-Tu.GTP.glu1-tRNA + 945 EF-Tu.GTP.gly1-tRNA + 135 EF-Tu.GTP.glyT-tRNA + 162 EF-Tu.GTP.glyU-tRNA + 324 EF-Tu.GTP.hisR-tRNA + 999 EF-Tu.GTP.ile1-tRNA + 27 EF-Tu.GTP.ile2-tRNA + 972 EF-Tu.GTP.leu1-tRNA + 162 EF-Tu.GTP.leu2-tRNA + 108 EF-Tu.GTP.leuU-tRNA + 81 EF-Tu.GTP.leuZ-tRNA + 459 EF-Tu.GTP.lys1-tRNA + 513 EF-Tu.GTP.met1-tRNA + 594 EF-Tu.GTP.phe1-tRNA + 243 EF-Tu.GTP.pro1-tRNA + 81 EF-Tu.GTP.pro2-tRNA + 108 EF-Tu.GTP.proM-tRNA + 135 EF-Tu.GTP.ser1-tRNA + 189 EF-Tu.GTP.ser2-tRNA + 189 EF-Tu.GTP.ser3-tRNA + 27 EF-Tu.GTP.serT-tRNA + 216 EF-Tu.GTP.serV-tRNA + 243 EF-Tu.GTP.thr1-tRNA + 108 EF-Tu.GTP.thr2-tRNA + 189 EF-Tu.GTP.thr3-tRNA + 54 EF-Tu.GTP.thrU-tRNA + 108 EF-Tu.GTP.trpT-tRNA + 216 EF-Tu.GTP.tyr1-tRNA + 729 EF-Tu.GTP.val1-tRNA + 270 EF-Tu.GTP.val2-tRNA + 243 EF-Tu.GTP.val3-tRNA + 62235 mg2 + rib_ini_b1602_27 -> rib_70_elo1_b1602_27_cplx. tl_elo_b1602_27_rib1, no gene assigned.
- 12420 H2O + rib_70_elo1_b1602_27_cplx -> 12420 EF-G.GDP + 12420 EF-Tu.GDP + 1350 ala1_tRNA + 162 ala2_tRNA + 297 arg1_tRNA + 540 asn1_tRNA + 513 asp1_tRNA + 54 cysT_tRNA + 27 fmet_tRNA + 135 gln1_tRNA + 81 gln2_tRNA + 486 glu1_tRNA + 945 gly1_tRNA + 135 glyT_tRNA + 162 glyU_tRNA + 24840 H+ + 324 hisR_tRNA + 999 ile1_tRNA + 27 ile2_tRNA + 945 leu1_tRNA + 162 leu2_tRNA + 108 leuU_tRNA + 81 leuZ_tRNA + 459 lys1_tRNA + 513 met1_tRNA + 62235 mg2 + 594 phe1_tRNA + 24840 Phosphate + 243 pro1_tRNA + 81 pro2_tRNA + 108 proM_tRNA + rib_70_elo2_b1602_27_cplx + 135 ser1_tRNA + 189 ser2_tRNA + 189 ser3_tRNA + 27 serT_tRNA + 216 serV_tRNA + 243 thr1_tRNA + 108 thr2_tRNA + 189 thr3_tRNA + 54 thrU_tRNA + 108 trpT_tRNA + 216 tyr1_tRNA + 729 val1_tRNA + 270 val2_tRNA + 243 val3_tRNA. tl_elo_b1602_27_rib2, no gene assigned.
- 7635 EF-G.GTP + 780 EF-Tu.GTP.ala1-tRNA + 165 EF-Tu.GTP.ala2-tRNA + 240 EF-Tu.GTP.arg1-tRNA + 15 EF-Tu.GTP.argU-tRNA + 15 EF-Tu.GTP.argX-tRNA + 270 EF-Tu.GTP.asn1-tRNA + 270 EF-Tu.GTP.asp1-tRNA + 75 EF-Tu.GTP.cysT-tRNA + 165 EF-Tu.GTP.gln1-tRNA + 150 EF-Tu.GTP.gln2-tRNA + 465 EF-Tu.GTP.glu1-tRNA + 510 EF-Tu.GTP.gly1-tRNA + 15 EF-Tu.GTP.glyT-tRNA + 105 EF-Tu.GTP.glyU-tRNA + 60 EF-Tu.GTP.hisR-tRNA + 525 EF-Tu.GTP.ile1-tRNA + 30 EF-Tu.GTP.ile2-tRNA + 300 EF-Tu.GTP.leu1-tRNA + 60 EF-Tu.GTP.leu2-tRNA + 180 EF-Tu.GTP.leuU-tRNA + 30 EF-Tu.GTP.leuW-tRNA + 60 EF-Tu.GTP.leuZ-tRNA + 390 EF-Tu.GTP.lys1-tRNA + 225 EF-Tu.GTP.met1-tRNA + 345 EF-Tu.GTP.phe1-tRNA + 255 EF-Tu.GTP.pro1-tRNA + 30 EF-Tu.GTP.pro2-tRNA + 75 EF-Tu.GTP.proM-tRNA + 30 EF-Tu.GTP.ser1-tRNA + 15 EF-Tu.GTP.ser2-tRNA + 75 EF-Tu.GTP.ser3-tRNA + 90 EF-Tu.GTP.serT-tRNA + 195 EF-Tu.GTP.serV-tRNA + 255 EF-Tu.GTP.thr1-tRNA + 75 EF-Tu.GTP.thr2-tRNA + 60 EF-Tu.GTP.thr3-tRNA + 60 EF-Tu.GTP.thrU-tRNA + 105 EF-Tu.GTP.trpT-tRNA + 120 EF-Tu.GTP.tyr1-tRNA + 420 EF-Tu.GTP.val1-tRNA + 150 EF-Tu.GTP.val2-tRNA + 180 EF-Tu.GTP.val3-tRNA + 38175 mg2 + rib_ini_b1603_15 -> rib_70_elo1_b1603_15_cplx. tl_elo_b1603_15_rib1, no gene assigned.
- 7620 H2O + rib_70_elo1_b1603_15_cplx -> 7620 EF-G.GDP + 7620 EF-Tu.GDP + 780 ala1_tRNA + 165 ala2_tRNA + 240 arg1_tRNA + 15 argU_tRNA + 15 argX_tRNA + 255 asn1_tRNA + 270 asp1_tRNA + 75 cysT_tRNA + 15 fmet_tRNA + 165 gln1_tRNA + 150 gln2_tRNA + 465 glu1_tRNA + 510 gly1_tRNA + 15 glyT_tRNA + 105 glyU_tRNA + 15240 H+ + 60 hisR_tRNA + 525 ile1_tRNA + 30 ile2_tRNA + 300 leu1_tRNA + 60 leu2_tRNA + 180 leuU_tRNA + 30 leuW_tRNA + 60 leuZ_tRNA + 390 lys1_tRNA + 225 met1_tRNA + 38175 mg2 + 345 phe1_tRNA + 15240 Phosphate + 255 pro1_tRNA + 30 pro2_tRNA + 75 proM_tRNA + rib_70_elo2_b1603_15_cplx + 30 ser1_tRNA + 15 ser2_tRNA + 75 ser3_tRNA + 90 serT_tRNA + 195 serV_tRNA + 255 thr1_tRNA + 75 thr2_tRNA + 60 thr3_tRNA + 60 thrU_tRNA + 105 trpT_tRNA + 120 tyr1_tRNA + 420 val1_tRNA + 150 val2_tRNA + 180 val3_tRNA. tl_elo_b1603_15_rib2, no gene assigned.
- 509 EF-G.GTP + 52 EF-Tu.GTP.ala1-tRNA + 11 EF-Tu.GTP.ala2-tRNA + 16 EF-Tu.GTP.arg1-tRNA + EF-Tu.GTP.argU-tRNA + EF-Tu.GTP.argX-tRNA + 18 EF-Tu.GTP.asn1-tRNA + 18 EF-Tu.GTP.asp1-tRNA + 5 EF-Tu.GTP.cysT-tRNA + 11 EF-Tu.GTP.gln1-tRNA + 10 EF-Tu.GTP.gln2-tRNA + 31 EF-Tu.GTP.glu1-tRNA + 34 EF-Tu.GTP.gly1-tRNA + EF-Tu.GTP.glyT-tRNA + 7 EF-Tu.GTP.glyU-tRNA + 4 EF-Tu.GTP.hisR-tRNA + 35 EF-Tu.GTP.ile1-tRNA + 2 EF-Tu.GTP.ile2-tRNA + 20 EF-Tu.GTP.leu1-tRNA + 4 EF-Tu.GTP.leu2-tRNA + 12 EF-Tu.GTP.leuU-tRNA + 2 EF-Tu.GTP.leuW-tRNA + 4 EF-Tu.GTP.leuZ-tRNA + 26 EF-Tu.GTP.lys1-tRNA + 15 EF-Tu.GTP.met1-tRNA + 23 EF-Tu.GTP.phe1-tRNA + 17 EF-Tu.GTP.pro1-tRNA + 2 EF-Tu.GTP.pro2-tRNA + 5 EF-Tu.GTP.proM-tRNA + 2 EF-Tu.GTP.ser1-tRNA + EF-Tu.GTP.ser2-tRNA + 5 EF-Tu.GTP.ser3-tRNA + 6 EF-Tu.GTP.serT-tRNA + 13 EF-Tu.GTP.serV-tRNA + 17 EF-Tu.GTP.thr1-tRNA + 5 EF-Tu.GTP.thr2-tRNA + 4 EF-Tu.GTP.thr3-tRNA + 4 EF-Tu.GTP.thrU-tRNA + 7 EF-Tu.GTP.trpT-tRNA + 8 EF-Tu.GTP.tyr1-tRNA + 28 EF-Tu.GTP.val1-tRNA + 10 EF-Tu.GTP.val2-tRNA + 12 EF-Tu.GTP.val3-tRNA + 2545 mg2 + rib_ini_b1603_1 -> rib_70_elo1_b1603_1_cplx. tl_elo_b1603_1_rib1, no gene assigned.
- 508 H2O + rib_70_elo1_b1603_1_cplx -> 508 EF-G.GDP + 508 EF-Tu.GDP + 52 ala1_tRNA + 11 ala2_tRNA + 16 arg1_tRNA + argU_tRNA + argX_tRNA + 17 asn1_tRNA + 18 asp1_tRNA + 5 cysT_tRNA + fmet_tRNA + 11 gln1_tRNA + 10 gln2_tRNA + 31 glu1_tRNA + 34 gly1_tRNA + glyT_tRNA + 7 glyU_tRNA + 1016 H+ + 4 hisR_tRNA + 35 ile1_tRNA + 2 ile2_tRNA + 20 leu1_tRNA + 4 leu2_tRNA + 12 leuU_tRNA + 2 leuW_tRNA + 4 leuZ_tRNA + 26 lys1_tRNA + 15 met1_tRNA + 2545 mg2 + 23 phe1_tRNA + 1016 Phosphate + 17 pro1_tRNA + 2 pro2_tRNA + 5 proM_tRNA + rib_70_elo2_b1603_1_cplx + 2 ser1_tRNA + ser2_tRNA + 5 ser3_tRNA + 6 serT_tRNA + 13 serV_tRNA + 17 thr1_tRNA + 5 thr2_tRNA + 4 thr3_tRNA + 4 thrU_tRNA + 7 trpT_tRNA + 8 tyr1_tRNA + 28 val1_tRNA + 10 val2_tRNA + 12 val3_tRNA. tl_elo_b1603_1_rib2, no gene assigned.
- 15270 EF-G.GTP + 1560 EF-Tu.GTP.ala1-tRNA + 330 EF-Tu.GTP.ala2-tRNA + 480 EF-Tu.GTP.arg1-tRNA + 30 EF-Tu.GTP.argU-tRNA + 30 EF-Tu.GTP.argX-tRNA + 540 EF-Tu.GTP.asn1-tRNA + 540 EF-Tu.GTP.asp1-tRNA + 150 EF-Tu.GTP.cysT-tRNA + 330 EF-Tu.GTP.gln1-tRNA + 300 EF-Tu.GTP.gln2-tRNA + 930 EF-Tu.GTP.glu1-tRNA + 1020 EF-Tu.GTP.gly1-tRNA + 30 EF-Tu.GTP.glyT-tRNA + 210 EF-Tu.GTP.glyU-tRNA + 120 EF-Tu.GTP.hisR-tRNA + 1050 EF-Tu.GTP.ile1-tRNA + 60 EF-Tu.GTP.ile2-tRNA + 600 EF-Tu.GTP.leu1-tRNA + 120 EF-Tu.GTP.leu2-tRNA + 360 EF-Tu.GTP.leuU-tRNA + 60 EF-Tu.GTP.leuW-tRNA + 120 EF-Tu.GTP.leuZ-tRNA + 780 EF-Tu.GTP.lys1-tRNA + 450 EF-Tu.GTP.met1-tRNA + 690 EF-Tu.GTP.phe1-tRNA + 510 EF-Tu.GTP.pro1-tRNA + 60 EF-Tu.GTP.pro2-tRNA + 150 EF-Tu.GTP.proM-tRNA + 60 EF-Tu.GTP.ser1-tRNA + 30 EF-Tu.GTP.ser2-tRNA + 150 EF-Tu.GTP.ser3-tRNA + 180 EF-Tu.GTP.serT-tRNA + 390 EF-Tu.GTP.serV-tRNA + 510 EF-Tu.GTP.thr1-tRNA + 150 EF-Tu.GTP.thr2-tRNA + 120 EF-Tu.GTP.thr3-tRNA + 120 EF-Tu.GTP.thrU-tRNA + 210 EF-Tu.GTP.trpT-tRNA + 240 EF-Tu.GTP.tyr1-tRNA + 840 EF-Tu.GTP.val1-tRNA + 300 EF-Tu.GTP.val2-tRNA + 360 EF-Tu.GTP.val3-tRNA + 76350 mg2 + rib_ini_b1603_30 -> rib_70_elo1_b1603_30_cplx. tl_elo_b1603_30_rib1, no gene assigned.
- 15240 H2O + rib_70_elo1_b1603_30_cplx -> 15240 EF-G.GDP + 15240 EF-Tu.GDP + 1560 ala1_tRNA + 330 ala2_tRNA + 480 arg1_tRNA + 30 argU_tRNA + 30 argX_tRNA + 510 asn1_tRNA + 540 asp1_tRNA + 150 cysT_tRNA + 30 fmet_tRNA + 330 gln1_tRNA + 300 gln2_tRNA + 930 glu1_tRNA + 1020 gly1_tRNA + 30 glyT_tRNA + 210 glyU_tRNA + 30480 H+ + 120 hisR_tRNA + 1050 ile1_tRNA + 60 ile2_tRNA + 600 leu1_tRNA + 120 leu2_tRNA + 360 leuU_tRNA + 60 leuW_tRNA + 120 leuZ_tRNA + 780 lys1_tRNA + 450 met1_tRNA + 76350 mg2 + 690 phe1_tRNA + 30480 Phosphate + 510 pro1_tRNA + 60 pro2_tRNA + 150 proM_tRNA + rib_70_elo2_b1603_30_cplx + 60 ser1_tRNA + 30 ser2_tRNA + 150 ser3_tRNA + 180 serT_tRNA + 390 serV_tRNA + 510 thr1_tRNA + 150 thr2_tRNA + 120 thr3_tRNA + 120 thrU_tRNA + 210 trpT_tRNA + 240 tyr1_tRNA + 840 val1_tRNA + 300 val2_tRNA + 360 val3_tRNA. tl_elo_b1603_30_rib2, no gene assigned.
- 5967 EF-G.GTP + 520 EF-Tu.GTP.ala1-tRNA + 208 EF-Tu.GTP.ala2-tRNA + 195 EF-Tu.GTP.arg1-tRNA + 156 EF-Tu.GTP.asn1-tRNA + 104 EF-Tu.GTP.asp1-tRNA + 78 EF-Tu.GTP.cysT-tRNA + 39 EF-Tu.GTP.gln1-tRNA + 65 EF-Tu.GTP.gln2-tRNA + 182 EF-Tu.GTP.glu1-tRNA + 403 EF-Tu.GTP.gly1-tRNA + 65 EF-Tu.GTP.glyT-tRNA + 39 EF-Tu.GTP.glyU-tRNA + 78 EF-Tu.GTP.hisR-tRNA + 390 EF-Tu.GTP.ile1-tRNA + 13 EF-Tu.GTP.ile2-tRNA + 598 EF-Tu.GTP.leu1-tRNA + 169 EF-Tu.GTP.leu2-tRNA + 130 EF-Tu.GTP.leuU-tRNA + 13 EF-Tu.GTP.leuW-tRNA + 117 EF-Tu.GTP.leuZ-tRNA + 156 EF-Tu.GTP.lys1-tRNA + 221 EF-Tu.GTP.met1-tRNA + 273 EF-Tu.GTP.phe1-tRNA + 117 EF-Tu.GTP.pro1-tRNA + 13 EF-Tu.GTP.pro2-tRNA + 39 EF-Tu.GTP.proL-tRNA + 52 EF-Tu.GTP.proM-tRNA + 104 EF-Tu.GTP.ser1-tRNA + 26 EF-Tu.GTP.ser2-tRNA + 39 EF-Tu.GTP.ser3-tRNA + 65 EF-Tu.GTP.serT-tRNA + 91 EF-Tu.GTP.serV-tRNA + 195 EF-Tu.GTP.thr1-tRNA + 26 EF-Tu.GTP.thr2-tRNA + 78 EF-Tu.GTP.thr3-tRNA + 26 EF-Tu.GTP.thrU-tRNA + 169 EF-Tu.GTP.trpT-tRNA + 143 EF-Tu.GTP.tyr1-tRNA + 273 EF-Tu.GTP.val1-tRNA + 65 EF-Tu.GTP.val2-tRNA + 234 EF-Tu.GTP.val3-tRNA + 29835 mg2 + rib_ini_b1605_13 -> rib_70_elo1_b1605_13_cplx. tl_elo_b1605_13_rib1, no gene assigned.
- 5954 H2O + rib_70_elo1_b1605_13_cplx -> 5954 EF-G.GDP + 5954 EF-Tu.GDP + 520 ala1_tRNA + 208 ala2_tRNA + 195 arg1_tRNA + 156 asn1_tRNA + 104 asp1_tRNA + 78 cysT_tRNA + 13 fmet_tRNA + 39 gln1_tRNA + 65 gln2_tRNA + 182 glu1_tRNA + 403 gly1_tRNA + 52 glyT_tRNA + 39 glyU_tRNA + 11908 H+ + 78 hisR_tRNA + 390 ile1_tRNA + 13 ile2_tRNA + 598 leu1_tRNA + 169 leu2_tRNA + 130 leuU_tRNA + 13 leuW_tRNA + 117 leuZ_tRNA + 156 lys1_tRNA + 221 met1_tRNA + 29835 mg2 + 273 phe1_tRNA + 11908 Phosphate + 117 pro1_tRNA + 13 pro2_tRNA + 39 proL_tRNA + 52 proM_tRNA + rib_70_elo2_b1605_13_cplx + 104 ser1_tRNA + 26 ser2_tRNA + 39 ser3_tRNA + 65 serT_tRNA + 91 serV_tRNA + 195 thr1_tRNA + 26 thr2_tRNA + 78 thr3_tRNA + 26 thrU_tRNA + 169 trpT_tRNA + 143 tyr1_tRNA + 273 val1_tRNA + 65 val2_tRNA + 234 val3_tRNA. tl_elo_b1605_13_rib2, no gene assigned.
- 459 EF-G.GTP + 40 EF-Tu.GTP.ala1-tRNA + 16 EF-Tu.GTP.ala2-tRNA + 15 EF-Tu.GTP.arg1-tRNA + 12 EF-Tu.GTP.asn1-tRNA + 8 EF-Tu.GTP.asp1-tRNA + 6 EF-Tu.GTP.cysT-tRNA + 3 EF-Tu.GTP.gln1-tRNA + 5 EF-Tu.GTP.gln2-tRNA + 14 EF-Tu.GTP.glu1-tRNA + 31 EF-Tu.GTP.gly1-tRNA + 5 EF-Tu.GTP.glyT-tRNA + 3 EF-Tu.GTP.glyU-tRNA + 6 EF-Tu.GTP.hisR-tRNA + 30 EF-Tu.GTP.ile1-tRNA + EF-Tu.GTP.ile2-tRNA + 46 EF-Tu.GTP.leu1-tRNA + 13 EF-Tu.GTP.leu2-tRNA + 10 EF-Tu.GTP.leuU-tRNA + EF-Tu.GTP.leuW-tRNA + 9 EF-Tu.GTP.leuZ-tRNA + 12 EF-Tu.GTP.lys1-tRNA + 17 EF-Tu.GTP.met1-tRNA + 21 EF-Tu.GTP.phe1-tRNA + 9 EF-Tu.GTP.pro1-tRNA + EF-Tu.GTP.pro2-tRNA + 3 EF-Tu.GTP.proL-tRNA + 4 EF-Tu.GTP.proM-tRNA + 8 EF-Tu.GTP.ser1-tRNA + 2 EF-Tu.GTP.ser2-tRNA + 3 EF-Tu.GTP.ser3-tRNA + 5 EF-Tu.GTP.serT-tRNA + 7 EF-Tu.GTP.serV-tRNA + 15 EF-Tu.GTP.thr1-tRNA + 2 EF-Tu.GTP.thr2-tRNA + 6 EF-Tu.GTP.thr3-tRNA + 2 EF-Tu.GTP.thrU-tRNA + 13 EF-Tu.GTP.trpT-tRNA + 11 EF-Tu.GTP.tyr1-tRNA + 21 EF-Tu.GTP.val1-tRNA + 5 EF-Tu.GTP.val2-tRNA + 18 EF-Tu.GTP.val3-tRNA + 2295 mg2 + rib_ini_b1605_1 -> rib_70_elo1_b1605_1_cplx. tl_elo_b1605_1_rib1, no gene assigned.
- 458 H2O + rib_70_elo1_b1605_1_cplx -> 458 EF-G.GDP + 458 EF-Tu.GDP + 40 ala1_tRNA + 16 ala2_tRNA + 15 arg1_tRNA + 12 asn1_tRNA + 8 asp1_tRNA + 6 cysT_tRNA + fmet_tRNA + 3 gln1_tRNA + 5 gln2_tRNA + 14 glu1_tRNA + 31 gly1_tRNA + 4 glyT_tRNA + 3 glyU_tRNA + 916 H+ + 6 hisR_tRNA + 30 ile1_tRNA + ile2_tRNA + 46 leu1_tRNA + 13 leu2_tRNA + 10 leuU_tRNA + leuW_tRNA + 9 leuZ_tRNA + 12 lys1_tRNA + 17 met1_tRNA + 2295 mg2 + 21 phe1_tRNA + 916 Phosphate + 9 pro1_tRNA + pro2_tRNA + 3 proL_tRNA + 4 proM_tRNA + rib_70_elo2_b1605_1_cplx + 8 ser1_tRNA + 2 ser2_tRNA + 3 ser3_tRNA + 5 serT_tRNA + 7 serV_tRNA + 15 thr1_tRNA + 2 thr2_tRNA + 6 thr3_tRNA + 2 thrU_tRNA + 13 trpT_tRNA + 11 tyr1_tRNA + 21 val1_tRNA + 5 val2_tRNA + 18 val3_tRNA. tl_elo_b1605_1_rib2, no gene assigned.